Nitrogen metabolism in an organism or community that the file does not name
Subsystem of SRR9206296.asm1 (Gibbons-Lab/2021_microbiome_course_data), a genome-scale metabolic model of an organism or community that the file does not name. It holds 5 reactions and 4 genes.
The model file names no subsystems; reactions are grouped by the subsystem or pathway that their identifiers have in BiGG, VMH, KEGG or MetaCyc, so a group may be only a fragment of its pathway.

- Allantoin + H2O → Allantoate + H+ in the cytosol. Allantoinase (EC 3.5.2.5), encoded by k141_2_45. Rhea 30819, 30820; MetaNetX MNXR95769.
- L-Glutamate + H2O + NAD+ ⇌ 2-Oxoglutarate + 2 H+ + NADH + Ammonia in the cytosol. Glutamate dehydrogenase (NAD) (EC 1.4.1.2, 1.4.1.3, 1.4.1.4), encoded by k141_12_37. Rhea 15133, 15134; KEGG R00243; MetaNetX MNXR100085.
- CO2 + 5,10-Methylenetetrahydrofolate + NADH + Ammonium → Glycine + NAD+ + 5,6,7,8-Tetrahydrofolate in the cytosol. Glycine cleavage system, cytosol (EC 1.4.4.2, 1.8.1.4, 2.1.2.10), encoded by k141_2_208. Rhea 27758, 27759; KEGG R01221; MetaNetX MNXR100330.
- H+ + NADH + 2 Nitric oxide → H2O + Nitrous oxide + NAD+ in the cytosol. NADH:flavorubredoxin oxidoreductase (EC 1.7.1.14), encoded by k141_55_51. Rhea 29607, 29608; KEGG R02492; MetaNetX MNXR101954.
- H2O + 2 H+ + (-)-Ureidoglycolate → CO2 + Glyoxylate + 2 Ammonium in the cytosol. Ureidoglycolate hydrolase (EC 3.5.1.116, 3.5.3.19), no gene assigned. Rhea 19809, 19810; KEGG R00469; MetaNetX MNXR105091.